49688 (SBRG/Pseudomonas_putida_GEMs): genome-scale metabolic model of an organism or community that the file does not name
File 49688-Final.xml in the GitHub repository SBRG/Pseudomonas_putida_GEMs.

The model has 3086 reactions, 2504 metabolites and 1523 genes. Metabolites by compartment: cytosol 1517, compartment p 486, extracellular space 406, chloroplast 52, mitochondrion 28, endoplasmic reticulum 13, compartment w 2.
The model file names no subsystems; reactions are grouped by the subsystem or pathway that their identifiers have in BiGG, VMH, KEGG or MetaCyc, so a group may be only a fragment of its pathway.

Subsystems (reactions, genes):
- Exchange and demand reactions: 432, 0
- Transport, Inner Membrane: 291, 240
- Transport, Outer Membrane: 164, 38
- Cofactor and Prosthetic Group Biosynthesis: 159, 149
- Transport, Outer Membrane Porin: 156, 23
- PHAs Metabolism: 150, 11
- Glycerophospholipid metabolism: 144, 23
- Fatty Acid Metabolism: 140, 13
- Cell Envelope Biosynthesis: 106, 46
- Alternate Carbon Metabolism: 96, 125
- Nucleotide Salvage Pathway: 93, 55
- Inorganic Ion Transport and Metabolism: 75, 82
- Transport, ABC system: 52, 66
- Transport: 50, 28
- Arginine and proline metabolism: 42, 47
- Reactions with no subsystem: 42, 44
- Membrane Lipid Metabolism: 38, 28
- Murein Recycling: 34, 18
- Iron uptake and metabolism: 34, 22
- Alginate biosynthesis: 31, 11
- Alternate Carbon and Nitrogen source, Amines and Polyamines Metabolism: 27, 41
- Aromatic Compounds Degradation, Toluene Pathway: 25, 16
- Purine and Pyrimidine Biosynthesis: 22, 20
- tRNA charging: 21, 22
- Transport, solvent extrusion: 21, 16
- Lysine metabolism: 20, 17
- Valine, leucine, and isoleucine metabolism: 20, 15
- Oxidative Phosphorylation: 20, 69
- Alternate Carbon and Nitrogen source, Dipeptide Metabolism: 19, 5
- Tyrosine, Tryptophan, and Phenylalanine Metabolism: 19, 25
- Methionine Metabolism: 18, 17
- Histidine metabolism: 18, 17
- Aromatic Compounds Degradation, B Ketoadipate pathway: 17, 29
- Threonine and Lysine Metabolism: 16, 17
- Murein Biosynthesis: 15, 11
- Cell Envelope Biosynthesis, LPS Biosynthesis: 14, 7
- Glycolysis / Gluconeogenesis: 14, 18
- Nitrogen metabolism: 13, 12
- Heavy Metal Tolerance: 13, 11
- Alternate Carbon and Nitrogen source, D Amino acids Metabolism: 12, 4
- Cysteine Metabolism: 12, 17
- Pentose phosphate pathway: 12, 12
- Amino Acid Metabolism: 11, 7
- Xenobiotic tolerance: 11, 10
- Cell Envelope Biosynthesis, Lipid A Biosynthesis: 11, 9
- Folate Metabolism: 11, 19
- Valine, leucine and isoleucine degradation: 10, 7
- Citric Acid Cycle: 10, 17
- Alanine and Aspartate Metabolism: 10, 14
- Lipopolysaccharide Biosynthesis / Recycling: 9, 7
- Phenylalanine, tyrosine and tryptophan biosynthesis: 9, 11
- Fatty acid biosynthesis: 9, 7
- Glycine and Serine Metabolism: 9, 18
- Cofactor and Prosthetic Group Biosynthesis, Queuosine biosynthesis: 9, 3
- Pyruvate metabolism: 7, 12
- Sulfur metabolism: 7, 7
- Fatty acid activation: 7, 2
- Anaplerotic Reactions: 7, 9
- Cell Envelope Biosynthesis, O antigen Biosynthesis: 7, 9
- Cofactor and Prosthetic Group Biosynthesis,  Pyrroloquinoline quinone biosynthesis: 6, 4
- Tyrosine metabolism: 6, 6
- Porphyrin and chlorophyll metabolism: 6, 6
- Starch and sucrose metabolism: 6, 4
- Butanoate metabolism: 5, 5
- Alternate Carbon, Ascorbate and Aldarate Metabolism: 5, 5
- Propanoate metabolism: 5, 4
- Selenoamino acid metabolism: 5, 5
- Alternate Carbon and Nitrogen source, Nucleotide Metabolism: 5, 5
- Aromatic Compounds Degradation, Phenylacetyl CoA Catabolom: 5, 7
- Pyrimidine catabolism: 5, 4
- Glutamate metabolism: 5, 8
- Glyoxylate and dicarboxylate metabolism: 5, 5
- Aliphatic open-chain ketones metabolism: 5, 1
- Methylglyoxal Metabolism: 4, 3
- Glycine, serine and threonine metabolism: 4, 3
- Phosphonate and phosphinate metabolism: 4, 4
- Tryptophan metabolism: 4, 5
- Glyoxylate Metabolism: 4, 4
- Lipopolysaccharide/O-antigen Biosynthesis: 4, 5
- Alternate Carbon and Nitrogen source, Hydroxy proline metabolism: 3, 3
- Glycolysis: 3, 5
- Alternate Carbon: 3, 3
- Vitamins and Cofactor Biosynthesis: 3, 3
- TCA cycle: 3, 5
- Cell Envelope Biosynthesis, Cellulose Metabolism: 3, 4
- Cofactor and Prosthetic Group Biosynthesis, Porphyrin and Chlorophyll Metabolism: 3, 3
- Aromatic Compound degradation: 3, 3
- Purine metabolism: 3, 4
- Cofactor and Prosthetic Group Biosynthesis, FeS clusters metabolism: 3, 5
- Transport, periplasmatic: 3, 3
- Central Metabolism: 3, 6
- Valine, leucine and isoleucine biosynthesis: 3, 4
- Transport, extracellular: 3, 0
- Carbohydrates and related molecules: 3, 2
- Alternate Carbon and Nitrogen source, Ectoine Metabolism: 2, 2
- Other Amino Acid Metabolism: 2, 2
- beta-Alanine metabolism: 2, 3
- Biomass and maintenance functions: 2, 1
- ROS Detoxification: 2, 4
- Pyrimidine metabolism: 2, 2
- Folate biosynthesis: 2, 2
- Intracellular demand: 2, 0
- Fatty acid synthesis: 2, 3
- Aromatic Compounds Degradation, Gallic acid Metabolism: 2, 3
- Glycine, serine, alanine, and threonine metabolism: 2, 2
- Glutathione metabolism: 2, 5
- Aromatic Compounds Degradation, Nicotinic acid pathway: 2, 2
- Nucleotide Metabolism: 2, 2
- Cofactor biosynthesis: Vitamin B12: 2, 2
- Gluconeogenesis: 2, 2
- Respiration: 2, 1
- Inorganic polyphosphates metabolism: 2, 1
- Nucleotides: 2, 3
- Biosynthesis of steroids: 2, 3
- Fructose and mannose metabolism: 2, 2
- Benzoate degradation: 1, 2
- Cofactor and Prosthetic Group Biosynthesis, Thiamine Metabolism: 1, 0
- Alternate Carbon, Butanediol Metabolism: 1, 4
- Methionine and cysteine metabolism: 1, 1
- Redox Metabolism: 1, 1
- Biotin metabolism: 1, 1
- Sulfite metabolism: 1, 3
- Fatty Acid Degradation: 1, 2
- Formaldehyde Metabolism: 1, 1
- Methane metabolism: 1, 8
- Glycogen and sucrose metabolism: 1, 1
- Glycerolipid metabolism: 1, 2
- Terpenoid backbone biosynthesis: 1, 1
- Heme Degradation: 1, 2
- Amino acids and related molecules: 1, 1
- Inositol Metabolism: 1, 1
- Aromatic Compounds Degradation, Homogentisate pathway: 1, 2
- Cofactor and Prosthetic Group Metabolism: 1, 3
- UREA CYCLE: 1, 8
- Glutamate metabolism;Nitrogen metabolism: 1, 1
- Cofactor and Prosthetic Group Biosynthesis, Pantothenate and CoA Biosynthesis: 1, 1
- Purine metabolism (De novo): 1, 1
- Glutamate metabolism;Glutathione metabolism: 1, 1
- Cysteine metabolism;Sulfur metabolism: 1, 3
- Alkaloid biosynthesis II: 1, 1
- CoA Catabolism: 1, 1
- Hyaluronan metabolism: 1, 1
- Arginine and proline metabolism;Urea cycle and metabolism of amino groups: 1, 1
- Cellulose Metabolism: 1, 1
- Other function: 1, 1

Biomass reaction Biomass P putida KT2440 aa DNA RNA ATP murein FA ions: 0.000223 10-Formyltetrahydrofolate [cytosol] + 0.000223 [2Fe-2S] iron-sulfur cluster [cytosol] + 0.000223 [4Fe-4S] iron-sulfur cluster [cytosol] + 0.000223 5-Methyltetrahydrofolate [cytosol] + 0.000279 Acetyl-CoA [cytosol] + 0.598267 L-Alanine [cytosol] + 0.000223 S-Adenosyl-L-methionine [cytosol] + 0.354251 L-Arginine [cytosol] + 0.158931 L-Asparagine [cytosol] + 0.284685 L-Aspartate [cytosol] + 46.9189 ATP [cytosol] + 0.000223 Biotinyl 5 AMP [cytosol] + 0.004226 Calcium [cytosol] + 0.000223 Chorismate [cytosol] + 0.004226 Chloride [cytosol] + 0.000167 Coenzyme A [cytosol] + 0.002817 Co2+ [cytosol] + 0.159783 CTP [cytosol] + 0.002817 Copper [cytosol] + 0.055652 L-Cysteine [cytosol] + 0.010804 DATP [cytosol] + 0.01721 DCTP [cytosol] + 0.017423 DGTP [cytosol] + 0.010854 DTTP [cytosol] + 0.000223 Flavin adenine dinucleotide oxidized [cytosol] + 0.00634 Fe2+ [cytosol] + 0.00634 Iron (Fe3+) [cytosol] + 0.251507 L-Glutamine [cytosol] + 0.301809 L-Glutamate [cytosol] + 0.431309 Glycine [cytosol] + 0.210704 GTP [cytosol] + 41.3974 H2O [cytosol] + 0.000223 Heme O [cytosol] + 0.126289 L-Histidine [cytosol] + 0.244551 L-Isoleucine [cytosol] + 0.158509 Potassium [cytosol] + 0.628769 L-Leucine [cytosol] + 3e-06 Lipoate (protein bound) [cytosol] + 0.180336 L-Lysine [cytosol] + 3.1e-05 Malonyl CoA [cytosol] + 0.122008 L-Methionine [cytosol] + 0.007044 Magnesium [cytosol] + 0.000223 5,10-Methylenetetrahydrofolate [cytosol] + 0.002817 Molybdate [cytosol] + 0.012699 Two disacharide linked murein units, pentapeptide crosslinked tetrapeptide (A2pm->D-ala) (middle of chain) [compartment p] + 0.003522 Sodium [cytosol] + 0.001786 Nicotinamide adenine dinucleotide [cytosol] + 4.4e-05 Nicotinamide adenine dinucleotide - reduced [cytosol] + 0.000111 Nicotinamide adenine dinucleotide phosphate [cytosol] + 0.000335 Nicotinamide adenine dinucleotide phosphate - reduced [cytosol] + 0.010567 Ammonium [cytosol] + 0.002817 Nickel [cytosol] + 0.00858 Phosphatidylethanolamine (dihexadecanoyl, n-C16:0) [cytosol] + 0.042623 Phosphatidylethanolamine (dihexadec-9enoyl, n-C16:1) [cytosol] + 0.002855 Phosphatidylethanolamine (dioctadecanoyl, n-C18:0) [cytosol] + 0.019426 Phosphatidylethanolamine (dioctadec-11-enoyl, n-C18:1) [cytosol] + 0.004743 Phosphatidylglycerol (dihexadecanoyl, n-C16:0) [cytosol] + 0.023561 Phosphatidylglycerol (dihexadec-9-enoyl, n-C16:1) [cytosol] + 0.001578 Phosphatidylglycerol (dioctadecanoyl, n-C18:0) [cytosol] + 0.010738 Phosphatidylglycerol (dioctadec-11-enoyl, n-C18:1) [cytosol] + 0.191038 L-Phenylalanine [cytosol] + 0.000223 Protoheme [cytosol] + 0.011635 Phospho 6 heptosyl 1 3 ethanolaminephosphate 2 phospho 4 heptosyl 1 5 kdo2 lipidA [cytosol] + 0.26328 L-Proline [cytosol] + 0.03327 Putrescine [cytosol] + 0.000223 Pyridoxal 5'-phosphate [cytosol] + 0.000223 Ubiquinol-8 [cytosol] + 0.000223 Riboflavin [cytosol] + 0.301274 L-Serine [cytosol] + 0.000223 Siroheme [cytosol] + 0.003522 Sulfate [cytosol] + 9.8e-05 Succinyl-CoA [cytosol] + 0.000223 5,6,7,8-Tetrahydrofolate [cytosol] + 0.256324 L-Threonine [cytosol] + 0.077592 L-Tryptophan [cytosol] + 0.135921 L-Tyrosine [cytosol] + 5.5e-05 Undecaprenyl diphosphate [cytosol] + 0.143215 UTP [cytosol] + 0.389034 L-Valine [cytosol] + 0.002817 Zinc [cytosol] => 46.7502 ADP [cytosol] + 46.7502 H+ [cytosol] + 46.7467 Phosphate [cytosol] + 0.73868 Diphosphate [cytosol]

Biomass reaction Biomass P putida KT2440 aa DNA RNA ATP murein FA ions soluble: 0.000223 10-Formyltetrahydrofolate [cytosol] + 0.000223 [2Fe-2S] iron-sulfur cluster [cytosol] + 0.000223 [4Fe-4S] iron-sulfur cluster [cytosol] + 0.000223 5-Methyltetrahydrofolate [cytosol] + 0.000279 Acetyl-CoA [cytosol] + 0.000223 Adenosylcobalamin [cytosol] + 0.598267 L-Alanine [cytosol] + 0.000223 S-Adenosyl-L-methionine [cytosol] + 0.354251 L-Arginine [cytosol] + 0.158931 L-Asparagine [cytosol] + 0.284685 L-Aspartate [cytosol] + 46.9189 ATP [cytosol] + 0.000223 Bis-molybdopterin guanine dinucleotide [cytosol] + 0.000223 Biotinyl 5 AMP [cytosol] + 0.004226 Calcium [cytosol] + 0.000223 Chorismate [cytosol] + 0.004226 Chloride [cytosol] + 1.8e-05 Cardiolipin (tetratetradecanoyl, n-C14:0) [compartment p] + 0.000578 Cardiolipin (tetrahexadecanoyl, n-C16:0) [compartment p] + 0.002873 Cardiolipin (tetrahexadec-9-enoyl, n-C16:1) [compartment p] + 0.000192 Cardiolipin (tetraoctadecanoyl, n-C18:0) [compartment p] + 0.001309 Cardiolipin (tetraoctadec-11-enoyl, n-C18:1) [compartment p] + 0.000167 Coenzyme A [cytosol] + 0.002817 Co2+ [cytosol] + 0.00041 Cyclopropane phosphatidylethanolamine (dihexadec-9,10-cyclo-anoyl, n-C16:0 cyclo) [cytosol] + 0.000226 Cyclopropane phosphatidylglycerol (dihexadec-9,10-cyclo-anoyl, n-C16:0 cyclo) [cytosol] + 0.159783 CTP [cytosol] + 0.002817 Copper [cytosol] + 0.055652 L-Cysteine [cytosol] + 0.010804 DATP [cytosol] + 0.01721 DCTP [cytosol] + 0.017423 DGTP [cytosol] + 0.010854 DTTP [cytosol] + 0.000223 Flavin adenine dinucleotide oxidized [cytosol] + 0.00634 Fe2+ [cytosol] + 0.00634 Iron (Fe3+) [cytosol] + 0.251507 L-Glutamine [cytosol] + 0.301809 L-Glutamate [cytosol] + 0.431309 Glycine [cytosol] + 0.000223 Reduced glutathione [cytosol] + 0.210704 GTP [cytosol] + 41.3974 H2O [cytosol] + 0.000223 Heme O [cytosol] + 0.126289 L-Histidine [cytosol] + 0.244551 L-Isoleucine [cytosol] + 0.158509 Potassium [cytosol] + 0.628769 L-Leucine [cytosol] + 0.000223 Lipoate (protein bound) [cytosol] + 0.008696 Lipopolysacharide LPS from P putida KT2440 [extracellular space] + 0.180336 L-Lysine [cytosol] + 3.1e-05 Malonyl CoA [cytosol] + 0.122008 L-Methionine [cytosol] + 0.007044 Magnesium [cytosol] + 0.000223 5,10-Methylenetetrahydrofolate [cytosol] + 0.002817 Manganese [cytosol] + 0.002817 Molybdate [cytosol] + 0.000223 Molybdopterin guanine dinucleotide [cytosol] + 0.001979 Two linked disacharide tripeptide murein units (uncrosslinked, middle of chain) [compartment p] + 0.000326 Two disacharide linked murein units, tripeptide crosslinked tetrapeptide (A2pm->D-ala) (middle of chain) [compartment p] + 0.007917 Two linked disacharide tetrapeptide murein units (uncrosslinked, middle of chain) [compartment p] + 0.002941 Two disacharide linked murein units, tetrapeptide corsslinked tetrapeptide (A2pm->D-ala) (middle of chain) [compartment p] + 6.6e-05 Three disacharide linked murein units (tetrapeptide crosslinked tetrapeptide (A2pm->D-ala) & tetrapeptide corsslinked tetrapeptide (A2pm->D-ala)) (middle of chain) [compartment p] + 0.003522 Sodium [cytosol] + 0.001786 Nicotinamide adenine dinucleotide [cytosol] + 4.4e-05 Nicotinamide adenine dinucleotide - reduced [cytosol] + 0.000111 Nicotinamide adenine dinucleotide phosphate [cytosol] + 0.000335 Nicotinamide adenine dinucleotide phosphate - reduced [cytosol] + 0.010567 Ammonium [cytosol] + 0.002817 Nickel [cytosol] + 0.000251 Phosphatidylethanolamine (ditetradecanoyl, n-C14:0) [cytosol] + 0.007882 Phosphatidylethanolamine (dihexadecanoyl, n-C16:0) [cytosol] + 0.039155 Phosphatidylethanolamine (dihexadec-9enoyl, n-C16:1) [cytosol] + 0.002622 Phosphatidylethanolamine (dioctadecanoyl, n-C18:0) [cytosol] + 0.017845 Phosphatidylethanolamine (dioctadec-11-enoyl, n-C18:1) [cytosol] + 0.000138 Phosphatidylglycerol (ditetradecanoyl, n-C14:0) [cytosol] + 0.004354 Phosphatidylglycerol (dihexadecanoyl, n-C16:0) [cytosol] + 0.021632 Phosphatidylglycerol (dihexadec-9-enoyl, n-C16:1) [cytosol] + 0.001449 Phosphatidylglycerol (dioctadecanoyl, n-C18:0) [cytosol] + 0.009859 Phosphatidylglycerol (dioctadec-11-enoyl, n-C18:1) [cytosol] + 0.191038 L-Phenylalanine [cytosol] + 0.000223 Protoheme [cytosol] + 0.000223 Reduced pyrroloquinoline-quinone [cytosol] + 0.26328 L-Proline [cytosol] + 0.03327 Putrescine [cytosol] + 0.000223 Pyridoxal 5'-phosphate [cytosol] + 0.000223 Pyoverdine P putida specific [extracellular space] + 0.000223 Ubiquinol-8 [cytosol] + 0.000223 Riboflavin [cytosol] + 0.301274 L-Serine [cytosol] + 0.000223 Siroheme [cytosol] + 0.003522 Sulfate [cytosol] + 9.8e-05 Succinyl-CoA [cytosol] + 0.000223 5,6,7,8-Tetrahydrofolate [cytosol] + 0.000223 Tetrahydromonapterin [cytosol] + 0.000223 Thiamine diphosphate [cytosol] + 0.256324 L-Threonine [cytosol] + 0.077592 L-Tryptophan [cytosol] + 0.135921 L-Tyrosine [cytosol] + 5.5e-05 Undecaprenyl diphosphate [cytosol] + 0.143215 UTP [cytosol] + 0.389034 L-Valine [cytosol] + 0.002817 Zinc [cytosol] => 46.7502 ADP [cytosol] + 46.7502 H+ [cytosol] + 46.7467 Phosphate [cytosol] + 0.73868 Diphosphate [cytosol]